lipid IVA biosynthesis in Pseudomonas putida KT2440
Subsystem of RA7 (SystemsBioinformatics/pub-data), a genome-scale metabolic model of Pseudomonas putida KT2440. It holds 6 reactions and 6 genes.

1. UDP-N-acetylglucosamine acyltransferase (UDPNACETYLGLUCOSAMACYLTRANS-RXN), EC 2.3.1.129
   HMA + UDP-N-acetyl-alpha-D-glucosamine → Acyl carrier protein + UDP-3-O-[(3R)-3-hydroxymyristoyl]-N-acetyl-alpha-D-glucosamine  (system)
   Genes: PP_1603

2. UDP-3-O-acyl-N-acetylglucosamine deacetylase (UDPACYLGLCNACDEACETYL-RXN), EC 3.5.1.108
   UDP-3-O-[(3R)-3-hydroxymyristoyl]-N-acetyl-alpha-D-glucosamine + H2O → acetate + UDP-3-O-(3-hydroxymyristoyl)-alpha-D-glucosamine  (system)
   Genes: PP_1343

3. UDP-3-O-(3-hydroxymyristoyl)glucosamine N-acyltransferase (UDPHYDROXYMYRGLUCOSAMNACETYLTRANS-RXN), EC 2.3.1.191
   HMA + UDP-3-O-(3-hydroxymyristoyl)-alpha-D-glucosamine → Acyl carrier protein + UDP-2-N,3-O-bis[(3R)-3-hydroxytetradecanoyl]-alpha-D-glucosamine + H+  (system)
   Genes: PP_1601

4. UDP-2,3-diacylglucosamine diphosphatase (LIPIDXSYNTHESIS-RXN), EC 3.6.1.54
   UDP-2-N,3-O-bis[(3R)-3-hydroxytetradecanoyl]-alpha-D-glucosamine + H2O → lipid X + 2 H+ + UMP  (system)
   Genes: PP_2902

5. lipid A disaccharide synthase (LIPIDADISACCHARIDESYNTH-RXN), EC 2.4.1.182
   lipid X + UDP-2-N,3-O-bis[(3R)-3-hydroxytetradecanoyl]-alpha-D-glucosamine → lipid A disaccharide + H+ + UDP  (system)
   Genes: PP_1604

6. tetraacyldisaccharide 4'-kinase (TETRAACYLDISACC4KIN-RXN), EC 2.7.1.130
   ATP + lipid A disaccharide → ADP + lipid IVA + H+  (system)
   Genes: PP_1900

Genes: PP_1343, PP_1900, PP_2902, PP_1603, PP_1601, PP_1604